Path2Models BMID000000142419: Dioxin degradation
Organism: Desulfosporosinus meridiei (strain ATCC BAA-275 / DSM 13257 / NCIMB 13706 / S10)
1 reaction and 3 genes.
The model assigns no subsystems; reactions are grouped by the KEGG pathway of their KEGG reaction, so a group may be only a fragment of its pathway. Arrows are two-way because the pipeline did not curate directions.

1. R03966, EC 5.3.2.-, 5.3.2.6
   (3E)-2-oxohex-3-enedioate <-> (3E)-2-oxohex-3-enedioate  (intracellular)
   Genes: Desmer_0607 or Desmer_2679 or Desmer_2887

Genes: Desmer_0607, Desmer_2679, Desmer_2887